A KEGG organism pathway
Organism: Desulfovibrio sp. G11 (Prokaryotes > Bacteria > Thermodesulfobacteriota > Desulfovibrio)
Genes are placed on KEGG's reference pathway by orthology. The organism may not use every step.

Reaction sequence 1
Step 1: Chorismate => 3-[(1-Carboxyvinyl)oxy]benzoate. Chorismate <=> 3-[(1-Carboxyvinyl)oxy]benzoate + H2O (R10666, EC 4.2.1.151). Catalysed by chorismate dehydratase: CNY67_07300.
Step 2: 3-[(1-Carboxyvinyl)oxy]benzoate => 6-Amino-6-deoxyfutalosine. S-Adenosyl-L-methionine + 3-[(1-Carboxyvinyl)oxy]benzoate + H2O <=> 6-Amino-6-deoxyfutalosine + L-Methionine + HCO3- (R10667, EC 2.5.1.120). Catalysed by aminodeoxyfutalosine synthase: CNY67_07310.
Step 3: 6-Amino-6-deoxyfutalosine => Futalosine. 6-Amino-6-deoxyfutalosine + H2O <=> Futalosine + Ammonia (R10695, EC 3.5.4.40). Catalysed by aminodeoxyfutalosine deaminase: CNY67_02835.
Step 4: Futalosine => Dehypoxanthine futalosine. Futalosine + H2O <=> Dehypoxanthine futalosine + Hypoxanthine (R08587, EC 3.2.2.26). Catalysed by futalosine hydrolase: mqnB (CNY67_02625).
Step 5: Dehypoxanthine futalosine => Cyclic dehypoxanthine futalosine. Dehypoxanthine futalosine + S-Adenosyl-L-methionine <=> Cyclic dehypoxanthine futalosine + 5'-Deoxyadenosine + L-Methionine (R08588, EC 1.21.98.1). Catalysed by cyclic dehypoxanthinyl futalosine synthase: mqnC (CNY67_07305).
Step 6: Cyclic dehypoxanthine futalosine => 1,4-Dihydroxy-6-naphthoate. Cyclic dehypoxanthine futalosine <=> 1,4-Dihydroxy-6-naphthoate + Glycerone (R08589, EC 4.1.99.29). Catalysed by 5,8-dihydroxy-2-naphthoate synthase: CNY67_07315.

Reaction sequence 2
Step 1: UMP <=> UDP. ATP + UMP <=> ADP + UDP (R00158, EC 2.7.4.22). Catalysed by uridylate kinase: CNY67_11770.
Step 2: UDP <=> UTP. ATP + UDP <=> ADP + UTP (R00156, EC 2.7.4.6). Catalysed by nucleoside-diphosphate kinase: CNY67_09705.
Step 3: UTP => CTP. ATP + UTP + Ammonia <=> ADP + Orthophosphate + CTP (R00571, EC 6.3.4.2). Catalysed by CTP synthase: pyrG (CNY67_07480). Alternatively: ATP + UTP + L-Glutamine + H2O <=> ADP + Orthophosphate + CTP + L-Glutamate (R00573, EC 6.3.4.2). Catalysed by CTP synthase: pyrG.
Step 4: CTP <=> CDP. ATP + CDP <=> ADP + CTP (R00570, EC 2.7.4.6). Catalysed by nucleoside-diphosphate kinase: CNY67_09705.

Reaction sequence 3
Step 1: IMP => N6-(1,2-Dicarboxyethyl)-AMP. GTP + IMP + L-Aspartate <=> GDP + Orthophosphate + N6-(1,2-Dicarboxyethyl)-AMP (R01135, EC 6.3.4.4). Catalysed by adenylosuccinate synthase: CNY67_14565.
Step 2: N6-(1,2-Dicarboxyethyl)-AMP => AMP. N6-(1,2-Dicarboxyethyl)-AMP <=> Fumarate + AMP (R01083, EC 4.3.2.2). Catalysed by adenylosuccinate lyase: CNY67_00530.
Step 3: AMP => ADP. ATP + AMP <=> 2 ADP (R00127, EC 2.7.4.3). Catalysed by adenylate kinase: CNY67_02365.
Step 4: ADP => ATP. ATP + NDP <=> ADP + Nucleoside triphosphate (R00331, EC 2.7.4.6). Catalysed by nucleoside-diphosphate kinase: CNY67_09705.

Reaction sequence 4
Step 1: Tetrahydrofolate => 5,10-Methylenetetrahydrofolate. 5,10-Methylenetetrahydrofolate + Glycine + H2O <=> Tetrahydrofolate + L-Serine (R00945, EC 2.1.2.1). Catalysed by glycine hydroxymethyltransferase: glyA (CNY67_04855).
Step 2: 5,10-Methylenetetrahydrofolate <=> 5,10-Methenyltetrahydrofolate. 5,10-Methylenetetrahydrofolate + NADP+ <=> 5,10-Methenyltetrahydrofolate + NADPH (R01220, EC 1.5.1.5). Catalysed by methylenetetrahydrofolate dehydrogenase (NADP+) / methenyltetrahydrofolate cyclohydrolase: CNY67_00995.
Step 3: 5,10-Methenyltetrahydrofolate <=> 10-Formyltetrahydrofolate. 5,10-Methenyltetrahydrofolate + H2O <=> 10-Formyltetrahydrofolate + H+ (R01655, EC 3.5.4.9). Catalysed by methylenetetrahydrofolate dehydrogenase (NADP+) / methenyltetrahydrofolate cyclohydrolase: CNY67_00995.
Step 4: 10-Formyltetrahydrofolate => Tetrahydrofolate. Tetrahydrofolate + Formate + ATP <=> ADP + Orthophosphate + 10-Formyltetrahydrofolate (R00943, EC 6.3.4.3). Catalysed by formate--tetrahydrofolate ligase: CNY67_08565.

Reaction sequence 5
Step 1: Octanoyl-[acp] => [Lipoyl-carrier protein E2]-N6-octanoyl-L-lysine. Octanoyl-[acp] + Lipoyl-carrier protein E2 <=> [Lipoyl-carrier protein E2]-N6-octanoyl-L-lysine + Acyl-carrier protein (R12427, EC 2.3.1.181). Catalysed by lipoyl(octanoyl) transferase: lipB (CNY67_01720).
Step 2: [Lipoyl-carrier protein E2]-N6-octanoyl-L-lysine => Enzyme N6-(dihydrolipoyl)lysine. [Lipoyl-carrier protein E2]-N6-octanoyl-L-lysine + [Fe-S] cluster scaffold protein carrying a [4Fe-4S]2+ cluster + 2 S-Adenosyl-L-methionine + 2 Reduced [2Fe-2S] ferredoxin + 8 H+ <=> Enzyme N6-(dihydrolipoyl)lysine + [Fe-S] cluster scaffold protein + 2 Hydrogen sulfide + 4 Fe2+ + 2 L-Methionine + 2 5'-Deoxyadenosine + 2 Oxidized [2Fe-2S] ferredoxin (R12423, EC 2.8.1.8). Catalysed by lipoyl synthase: lipA (CNY67_01715).
Step 3: From the substrate of step 1: Octanoyl-[acp] => [Glycine cleavage system H]-N6-octanoyl-L-lysine. Octanoyl-[acp] + Glycine cleavage system H <=> [Glycine cleavage system H]-N6-octanoyl-L-lysine + Acyl-carrier protein (R12428, EC 2.3.1.181). Catalysed by lipoyl(octanoyl) transferase: lipB.
Step 4: [Glycine cleavage system H]-N6-octanoyl-L-lysine => Dihydrolipoylprotein. [Glycine cleavage system H]-N6-octanoyl-L-lysine + [Fe-S] cluster scaffold protein carrying a [4Fe-4S]2+ cluster + 2 S-Adenosyl-L-methionine + 2 Reduced [2Fe-2S] ferredoxin + 8 H+ <=> Dihydrolipoylprotein + [Fe-S] cluster scaffold protein + 2 Hydrogen sulfide + 4 Fe2+ + 2 L-Methionine + 2 5'-Deoxyadenosine + 2 Oxidized [2Fe-2S] ferredoxin (R12424, EC 2.8.1.8). Catalysed by lipoyl synthase: lipA.

Reaction sequence 6
Step 1: Siroheme => 12,18-Didecarboxysiroheme. Siroheme <=> 12,18-Didecarboxysiroheme + 2 CO2 (R12000, EC 4.1.1.111). Catalysed by siroheme decarboxylase: CNY67_02025, CNY67_13560.
Step 2: 12,18-Didecarboxysiroheme <=> Fe-coproporphyrin III (R12001). Catalysed by Fe-coproporphyrin III synthase: ahbC (CNY67_13545).
Step 3: Fe-coproporphyrin III => Heme. Fe-coproporphyrin III + 2 S-Adenosyl-L-methionine <=> Heme + 2 CO2 + 2 5'-Deoxyadenosine + 2 L-Methionine (R12002, EC 1.3.98.6). Catalysed by AdoMet-dependent heme synthase: ahbD (CNY67_13555).

Reaction sequence 7 (genes listed for only part of it)
Step 1: Uroporphyrinogen III => Precorrin 2. 2 S-Adenosyl-L-methionine + Uroporphyrinogen III <=> 2 S-Adenosyl-L-homocysteine + Precorrin 2 (R03194, EC 2.1.1.107). Catalysed by uroporphyrinogen III methyltransferase / synthase: cobA (CNY67_01035).
Step 2: Precorrin 2 => Sirohydrochlorin. Precorrin 2 + NAD+ <=> Sirohydrochlorin + NADH + H+ (R03947, EC 1.3.1.76). Catalysed by precorrin-2 dehydrogenase: CNY67_05845.
Step 3: Sirohydrochlorin => Cobalt-sirohydrochlorin. Sirohydrochlorin + Cobalt ion <=> Cobalt-sirohydrochlorin + 2 H+ (R05807, EC 4.99.1.3). Catalysed by sirohydrochlorin cobaltochelatase: CNY67_07095, CNY67_15240.
Step 4: Cobalt-sirohydrochlorin => Cobalt-factor III. Cobalt-sirohydrochlorin + S-Adenosyl-L-methionine <=> Cobalt-factor III + S-Adenosyl-L-homocysteine (R05808, EC 2.1.1.151). Catalysed by precorrin-2/cobalt-factor-2 C20-methyltransferase: cobI (CNY67_10240).
Step 5: Cobalt-factor III => Cobalt-precorrin 4. Reaction R11580. No gene is listed for this step.
Step 6: Cobalt-precorrin 4 => Cobalt-precorrin 5A. Cobalt-precorrin 4 + S-Adenosyl-L-methionine <=> Cobalt-precorrin 5A + S-Adenosyl-L-homocysteine (R05810, EC 2.1.1.271). Catalysed by precorrin-4/cobalt-precorrin-4 C11-methyltransferase: cobM (CNY67_02235).
Step 7: Cobalt-precorrin 5A => Cobalt-precorrin 5B. Cobalt-precorrin 5A + H2O <=> Cobalt-precorrin 5B + Acetaldehyde (R07772, EC 3.7.1.12). Catalysed by cobalt-precorrin 5A hydrolase: CNY67_02035.
Step 8: Cobalt-precorrin 5B => Cobalt-precorrin 6. Cobalt-precorrin 5B + S-Adenosyl-L-methionine <=> Cobalt-precorrin 6 + S-Adenosyl-L-homocysteine (R07773, EC 2.1.1.195). Catalysed by cobalt-precorrin-5B (C1)-methyltransferase: CNY67_02245.
Step 9: Cobalt-precorrin 6 => Cobalt-dihydro-precorrin 6. Reaction R05812. No gene is listed for this step.
Step 10: Cobalt-dihydro-precorrin 6 => Cobalt-precorrin 7. Cobalt-dihydro-precorrin 6 + S-Adenosyl-L-methionine <=> Cobalt-precorrin 7 + S-Adenosyl-L-homocysteine + CO2 (R07774, EC 2.1.1.196). Catalysed by precorrin-6B C5,15-methyltransferase / cobalt-precorrin-6B C5,C15-methyltransferase: CNY67_02240.
Step 11: Cobalt-precorrin 7 => Cobalt-precorrin 8. Cobalt-precorrin 7 + S-Adenosyl-L-methionine <=> Cobalt-precorrin 8 + S-Adenosyl-L-homocysteine (R07775, EC 2.1.1.289). Catalysed by precorrin-6B C5,15-methyltransferase / cobalt-precorrin-6B C5,C15-methyltransferase: CNY67_02240.
Step 12: Cobalt-precorrin 8 <=> Cobyrinate (R05814, EC 5.4.99.60). Catalysed by precorrin-8X/cobalt-precorrin-8 methylmutase: CNY67_00145.
Step 13: Cobyrinate => Cob(II)yrinate a,c diamide. Cobyrinate + 2 L-Glutamine + 2 ATP + 2 H2O <=> Cob(II)yrinate a,c diamide + 2 L-Glutamate + 2 ADP + 2 Orthophosphate (R05815, EC 6.3.5.11). Catalysed by cobyrinic acid a,c-diamide synthase: CNY67_00150.

Reaction sequence 8 (genes listed for only part of it)
Step 1: Cob(II)yrinate a,c diamide => Adenosyl cobyrinate a,c diamide. 2 ATP + 2 Cob(II)yrinate a,c diamide + [Reduced NADPH---hemoprotein reductase] <=> 2 Triphosphate + 2 Adenosyl cobyrinate a,c diamide + [Oxidized NADPH---hemoprotein reductase] (R12184, EC 2.5.1.17). Catalysed by cob(I)alamin adenosyltransferase: CNY67_03205.
Step 2: Adenosyl cobyrinate a,c diamide => Adenosyl cobyrinate hexaamide. Adenosyl cobyrinate a,c diamide + 4 L-Glutamine + 4 ATP + 4 H2O <=> Adenosyl cobyrinate hexaamide + 4 L-Glutamate + 4 Orthophosphate + 4 ADP (R05225, EC 6.3.5.10). Catalysed by adenosylcobyric acid synthase: CNY67_01200.
Step 3: Adenosyl cobyrinate hexaamide => Adenosyl cobinamide. ATP + Adenosyl cobyrinate hexaamide + (R)-1-Aminopropan-2-ol <=> ADP + Orthophosphate + Adenosyl cobinamide (R07302, EC 6.3.1.10). Catalysed by adenosylcobinamide-phosphate synthase: CNY67_01385.
Step 4: Adenosyl cobinamide => Adenosyl cobinamide phosphate. Adenosyl cobinamide + ATP <=> Adenosyl cobinamide phosphate + ADP (R05221, EC 2.7.1.156). Catalysed by adenosylcobinamide kinase / adenosylcobinamide-phosphate guanylyltransferase: CNY67_10720. Alternatively: Adenosyl cobinamide + GTP <=> Adenosyl cobinamide phosphate + GDP (R06558, EC 2.7.1.156). Catalysed by adenosylcobinamide kinase / adenosylcobinamide-phosphate guanylyltransferase: CNY67_10720.
* Alternative to steps 3-4: Adenosyl cobyrinate hexaamide => Adenosyl cobinamide phosphate. Adenosyl cobyrinate hexaamide + D-1-Aminopropan-2-ol O-phosphate + ATP <=> Adenosyl cobinamide phosphate + ADP + Orthophosphate (R06529, EC 6.3.1.10). Catalysed by adenosylcobinamide-phosphate synthase: CNY67_01385.
Step 5: Adenosyl cobinamide phosphate => Adenosine-GDP-cobinamide. Adenosyl cobinamide phosphate + GTP <=> Adenosine-GDP-cobinamide + Diphosphate (R05222, EC 2.7.7.62). Catalysed by adenosylcobinamide kinase / adenosylcobinamide-phosphate guanylyltransferase: CNY67_10720.
Step 6: New starting compound: Dimethylbenzimidazole => N1-(5-Phospho-alpha-D-ribosyl)-5,6-dimethylbenzimidazole. Nicotinate D-ribonucleotide + Dimethylbenzimidazole <=> Nicotinate + N1-(5-Phospho-alpha-D-ribosyl)-5,6-dimethylbenzimidazole + H+ (R04148, EC 2.4.2.21). Catalysed by nicotinate-nucleotide--dimethylbenzimidazole phosphoribosyltransferase: cobT (CNY67_09725).
Step 7: N1-(5-Phospho-alpha-D-ribosyl)-5,6-dimethylbenzimidazole => alpha-Ribazole. Reaction R04594. No gene is listed for this step.
Step 8: Adenosine-GDP-cobinamide + alpha-Ribazole => Cobamide coenzyme. Cobamide coenzyme + GMP <=> Adenosine-GDP-cobinamide + alpha-Ribazole (R05223, EC 2.7.8.26). Catalysed by adenosylcobinamide-GDP ribazoletransferase: CNY67_14520.

Reaction sequence 9 (genes listed for only part of it)
Step 1: GTP => 2,5-Diamino-6-(5-phospho-D-ribosylamino)pyrimidin-4(3H)-one. GTP + 4 H2O <=> Formate + 2,5-Diamino-6-(5-phospho-D-ribosylamino)pyrimidin-4(3H)-one + 2 Orthophosphate (R00425, EC 3.5.4.25). Catalysed by 3,4-dihydroxy 2-butanone 4-phosphate synthase / GTP cyclohydrolase II: CNY67_01405.
Step 2: 2,5-Diamino-6-(5-phospho-D-ribosylamino)pyrimidin-4(3H)-one => 5-Amino-6-(5'-phosphoribosylamino)uracil. 2,5-Diamino-6-(5-phospho-D-ribosylamino)pyrimidin-4(3H)-one + H2O <=> 5-Amino-6-(5'-phosphoribosylamino)uracil + Ammonia (R03459, EC 3.5.4.26). Catalysed by diaminohydroxyphosphoribosylaminopyrimidine deaminase / 5-amino-6-(5-phosphoribosylamino)uracil reductase: ribD (CNY67_04840).
Step 3: 5-Amino-6-(5'-phosphoribosylamino)uracil => 5-Amino-6-(5'-phospho-D-ribitylamino)uracil. 5-Amino-6-(5'-phospho-D-ribitylamino)uracil + NADP+ <=> 5-Amino-6-(5'-phosphoribosylamino)uracil + NADPH + H+ (R03458, EC 1.1.1.193). Catalysed by diaminohydroxyphosphoribosylaminopyrimidine deaminase / 5-amino-6-(5-phosphoribosylamino)uracil reductase: ribD.
Step 4: 5-Amino-6-(5'-phospho-D-ribitylamino)uracil => 5-Amino-6-(1-D-ribitylamino)uracil. Reaction R07280. No gene is listed for this step.
Step 5: New starting compound: D-Ribulose 5-phosphate => L-3,4-Dihydroxybutan-2-one 4-phosphate. D-Ribulose 5-phosphate <=> L-3,4-Dihydroxybutan-2-one 4-phosphate + Formate (R07281, EC 4.1.99.12). Catalysed by 3,4-dihydroxy 2-butanone 4-phosphate synthase: ribB (CNY67_15000); 3,4-dihydroxy 2-butanone 4-phosphate synthase / GTP cyclohydrolase II: CNY67_01405.
Step 6: 5-Amino-6-(1-D-ribitylamino)uracil + L-3,4-Dihydroxybutan-2-one 4-phosphate => 6,7-Dimethyl-8-(D-ribityl)lumazine. 5-Amino-6-(1-D-ribitylamino)uracil + L-3,4-Dihydroxybutan-2-one 4-phosphate <=> 6,7-Dimethyl-8-(D-ribityl)lumazine + 2 H2O + Orthophosphate (R04457, EC 2.5.1.78). Catalysed by 6,7-dimethyl-8-ribityllumazine synthase: CNY67_04830.
Step 7: 6,7-Dimethyl-8-(D-ribityl)lumazine => Riboflavin. 2 6,7-Dimethyl-8-(D-ribityl)lumazine <=> Riboflavin + 5-Amino-6-(1-D-ribitylamino)uracil (R00066, EC 2.5.1.9). Catalysed by riboflavin synthase: CNY67_04835.
Step 8: Riboflavin => FMN. ATP + Riboflavin <=> ADP + FMN (R00549, EC 2.7.1.26). Catalysed by riboflavin kinase / FMN adenylyltransferase: CNY67_12710.
Step 9: FMN => FAD. ATP + FMN <=> Diphosphate + FAD (R00161, EC 2.7.7.2). Catalysed by riboflavin kinase / FMN adenylyltransferase: CNY67_12710.

Reaction sequence 10 (genes listed for only part of it)
Step 1: Malonyl-[acyl-carrier protein] => Malonyl-[acp] methyl ester. Reaction R09543. No gene is listed for this step.
Step 2: Malonyl-[acp] methyl ester => 3-Ketoglutaryl-[acp] methyl ester. Malonyl-[acp] methyl ester + Malonyl-[acyl-carrier protein] <=> 3-Ketoglutaryl-[acp] methyl ester + CO2 + Acyl-carrier protein (R10115, EC 2.3.1.179). Catalysed by 3-oxoacyl-[acyl-carrier-protein] synthase II: fabF (CNY67_04860).
Step 3: 3-Ketoglutaryl-[acp] methyl ester => 3-Hydroxyglutaryl-[acp] methyl ester. 3-Ketoglutaryl-[acp] methyl ester + NADPH + H+ <=> 3-Hydroxyglutaryl-[acp] methyl ester + NADP+ (R10116, EC 1.1.1.100). Catalysed by 3-oxoacyl-[acyl-carrier protein] reductase: CNY67_04870.
Step 4: 3-Hydroxyglutaryl-[acp] methyl ester => Enoylglutaryl-[acp] methyl ester. 3-Hydroxyglutaryl-[acp] methyl ester <=> Enoylglutaryl-[acp] methyl ester + H2O (R10117, EC 4.2.1.59). Catalysed by 3-hydroxyacyl-[acyl-carrier-protein] dehydratase: fabZ (CNY67_11230).
Step 5: Enoylglutaryl-[acp] methyl ester => Glutaryl-[acp] methyl ester. Enoylglutaryl-[acp] methyl ester + NADPH + H+ <=> Glutaryl-[acp] methyl ester + NADP+ (R10118, EC 1.3.1.10). Catalysed by enoyl-[acyl-carrier protein] reductase I: CNY67_06415.
Step 6: Glutaryl-[acp] methyl ester => 3-Ketopimeloyl-[acp] methyl ester. Glutaryl-[acp] methyl ester + Malonyl-[acyl-carrier protein] <=> 3-Ketopimeloyl-[acp] methyl ester + CO2 + Acyl-carrier protein (R10119, EC 2.3.1.179). Catalysed by 3-oxoacyl-[acyl-carrier-protein] synthase II: fabF.
Step 7: 3-Ketopimeloyl-[acp] methyl ester => 3-Hydroxypimeloyl-[acp] methyl ester. 3-Ketopimeloyl-[acp] methyl ester + NADPH + H+ <=> 3-Hydroxypimeloyl-[acp] methyl ester + NADP+ (R10120, EC 1.1.1.100). Catalysed by 3-oxoacyl-[acyl-carrier protein] reductase: CNY67_04870.
Step 8: 3-Hydroxypimeloyl-[acp] methyl ester => Enoylpimeloyl-[acp] methyl ester. 3-Hydroxypimeloyl-[acp] methyl ester <=> Enoylpimeloyl-[acp] methyl ester + H2O (R10121, EC 4.2.1.59). Catalysed by 3-hydroxyacyl-[acyl-carrier-protein] dehydratase: fabZ.
Step 9: Enoylpimeloyl-[acp] methyl ester => Pimeloyl-[acyl-carrier protein] methyl ester. Enoylpimeloyl-[acp] methyl ester + NADPH + H+ <=> Pimeloyl-[acyl-carrier protein] methyl ester + NADP+ (R10122, EC 1.3.1.10). Catalysed by enoyl-[acyl-carrier protein] reductase I: CNY67_06415.
Step 10: Pimeloyl-[acyl-carrier protein] methyl ester => Pimeloyl-[acyl-carrier protein]. Reaction R09725. No gene is listed for this step.

Reaction sequence 11 (genes listed for only part of it)
Step 1: Sulfur-carrier protein => Adenylyl-[sulfur-carrier protein]. Sulfur-carrier protein + ATP <=> Adenylyl-[sulfur-carrier protein] + Diphosphate (R07459, EC 2.7.7.73). Catalysed by sulfur carrier protein ThiS adenylyltransferase: CNY67_01245.
Step 2: Adenylyl-[sulfur-carrier protein] => Thiocarboxy-[sulfur-carrier protein]. Reaction R07461. No gene is listed for this step.
Step 3: New starting compound: L-Tyrosine => Iminoglycine. L-Tyrosine + S-Adenosyl-L-methionine + Reduced acceptor <=> Iminoglycine + 4-Cresol + 5'-Deoxyadenosine + L-Methionine + Acceptor (R10246, EC 4.1.99.19). Catalysed by 2-iminoacetate synthase: CNY67_01250, CNY67_02425, CNY67_09545.
Step 4: 1-Deoxy-D-xylulose 5-phosphate + Iminoglycine + Thiocarboxy-[sulfur-carrier protein] => 2-[(2R,5Z)-2-Carboxy-4-methylthiazol-5(2H)-ylidene]ethyl phosphate. 1-Deoxy-D-xylulose 5-phosphate + Iminoglycine + Thiocarboxy-[sulfur-carrier protein] <=> 2-[(2R,5Z)-2-Carboxy-4-methylthiazol-5(2H)-ylidene]ethyl phosphate + Sulfur-carrier protein + 2 H2O (R10247, EC 2.8.1.10). Catalysed by thiazole synthase: CNY67_01255.
Step 5: 2-[(2R,5Z)-2-Carboxy-4-methylthiazol-5(2H)-ylidene]ethyl phosphate => 2-(2-Carboxy-4-methylthiazol-5-yl)ethyl phosphate. Reaction R09977. No gene is listed for this step.
Step 6: New starting compound: Aminoimidazole ribotide => 4-Amino-2-methyl-5-(phosphooxymethyl)pyrimidine. Aminoimidazole ribotide + S-Adenosyl-L-methionine <=> 4-Amino-2-methyl-5-(phosphooxymethyl)pyrimidine + 5'-Deoxyadenosine + L-Methionine + Formate + CO (R03472, EC 4.1.99.17). Catalysed by phosphomethylpyrimidine synthase: CNY67_11120.
Step 7: 4-Amino-2-methyl-5-(phosphooxymethyl)pyrimidine => 4-Amino-5-hydroxymethyl-2-methylpyrimidine diphosphate. ATP + 4-Amino-2-methyl-5-(phosphooxymethyl)pyrimidine <=> ADP + 4-Amino-5-hydroxymethyl-2-methylpyrimidine diphosphate (R04509, EC 2.7.4.7). Catalysed by hydroxymethylpyrimidine/phosphomethylpyrimidine kinase: thiD (CNY67_10735).
Step 8: 4-Amino-5-hydroxymethyl-2-methylpyrimidine diphosphate + 2-(2-Carboxy-4-methylthiazol-5-yl)ethyl phosphate => Thiamin monophosphate. 4-Amino-5-hydroxymethyl-2-methylpyrimidine diphosphate + 2-(2-Carboxy-4-methylthiazol-5-yl)ethyl phosphate <=> Thiamin monophosphate + Diphosphate + CO2 (R10712, EC 2.5.1.3). Catalysed by thiamine-phosphate pyrophosphorylase: thiE (CNY67_13735).
Step 9: Thiamin monophosphate => Thiamin diphosphate. ATP + Thiamin monophosphate <=> ADP + Thiamin diphosphate (R00617, EC 2.7.4.16). Catalysed by thiamine-monophosphate kinase: thiL (CNY67_00385).

Reaction sequence 12 (genes listed for only part of it)
Step 1: L-Glutamyl-tRNA(Glu) => (S)-4-Amino-5-oxopentanoate. L-Glutamyl-tRNA(Glu) + NADPH + H+ <=> (S)-4-Amino-5-oxopentanoate + tRNA(Glu) + NADP+ (R04109, EC 1.2.1.70). Catalysed by glutamyl-tRNA reductase: CNY67_05835.
Step 2: (S)-4-Amino-5-oxopentanoate => 5-Aminolevulinate. 5-Aminolevulinate <=> (S)-4-Amino-5-oxopentanoate (R02272, EC 5.4.3.8). Catalysed by glutamate-1-semialdehyde 2,1-aminomutase: hemL (CNY67_02030).
Step 3: 5-Aminolevulinate => Porphobilinogen. 2 5-Aminolevulinate <=> Porphobilinogen + 2 H2O (R00036, EC 4.2.1.24). Catalysed by porphobilinogen synthase: CNY67_13550.
Step 4: Porphobilinogen => Hydroxymethylbilane. 4 Porphobilinogen + H2O <=> Hydroxymethylbilane + 4 Ammonia (R00084, EC 2.5.1.61). Catalysed by hydroxymethylbilane synthase: CNY67_07270.
Step 5: Hydroxymethylbilane => Uroporphyrinogen III. Hydroxymethylbilane <=> Uroporphyrinogen III + H2O (R03165, EC 4.2.1.75). Catalysed by uroporphyrinogen III methyltransferase / synthase: cobA.
Step 6: Uroporphyrinogen III => Precorrin 2. Reaction R03194 (cobA), as in step 1 of reaction sequence 7.
Step 7: Precorrin 2 => Sirohydrochlorin. Reaction R03947 (CNY67_05845), as in step 2 of reaction sequence 7.
Step 8: Sirohydrochlorin => Siroheme. Reaction R02864. No gene is listed for this step.

Reaction sequence 13 (genes listed for only part of it)
Step 1: Uroporphyrinogen III => Precorrin 2. Reaction R03194 (cobA), as in step 1 of reaction sequence 7.
Step 2: Precorrin 2 => Precorrin 3A. S-Adenosyl-L-methionine + Precorrin 2 <=> S-Adenosyl-L-homocysteine + Precorrin 3A + H+ (R03948, EC 2.1.1.130). Catalysed by precorrin-2/cobalt-factor-2 C20-methyltransferase: cobI.
Step 3: Precorrin 3A => Precorrin 3B. Reaction R05217. No gene is listed for this step.
Step 4: Precorrin 3B => Precorrin 4. Reaction R05180. No gene is listed for this step.
Step 5: Precorrin 4 => Precorrin 5. S-Adenosyl-L-methionine + Precorrin 4 <=> S-Adenosyl-L-homocysteine + Precorrin 5 (R05181, EC 2.1.1.133). Catalysed by precorrin-4/cobalt-precorrin-4 C11-methyltransferase: cobM.
Step 6: Precorrin 5 => Precorrin 6X. Reaction R05219. No gene is listed for this step.
Step 7: Precorrin 6X => Precorrin 6Y. Reaction R05150. No gene is listed for this step.
Step 8: Precorrin 6Y => Precorrin 8X. 2 S-Adenosyl-L-methionine + Precorrin 6Y <=> 2 S-Adenosyl-L-homocysteine + Precorrin 8X + CO2 (R05149, EC 2.1.1.132). Catalysed by precorrin-6B C5,15-methyltransferase / cobalt-precorrin-6B C5,C15-methyltransferase: CNY67_02240.
Step 9: Precorrin 8X <=> Hydrogenobyrinate (R05177, EC 5.4.99.61). Catalysed by precorrin-8X/cobalt-precorrin-8 methylmutase: CNY67_00145.
Step 10: Hydrogenobyrinate => Hydrogenobyrinate a,c diamide. Hydrogenobyrinate + 2 L-Glutamine + 2 ATP + 2 H2O <=> Hydrogenobyrinate a,c diamide + 2 Orthophosphate + 2 L-Glutamate + 2 ADP (R05224, EC 6.3.5.9). Catalysed by cobyrinic acid a,c-diamide synthase: CNY67_00150.
Step 11: Hydrogenobyrinate a,c diamide => Cob(II)yrinate a,c diamide. Hydrogenobyrinate a,c diamide + Cobalt ion + ATP + H2O <=> Cob(II)yrinate a,c diamide + Orthophosphate + ADP + H+ (R05227, EC 6.6.1.2). Catalysed by cobaltochelatase CobS: CNY67_03160, CNY67_12370, CNY67_12445, CNY67_14325, CNY67_14910; cobaltochelatase CobT: CNY67_03170, CNY67_04330, CNY67_12455, CNY67_13060, CNY67_14315, CNY67_14920.

Reaction sequence 14
Step 1: L-Glutamine => Carbamoyl phosphate. 2 ATP + L-Glutamine + HCO3- + H2O <=> 2 ADP + Orthophosphate + L-Glutamate + Carbamoyl phosphate (R00575, EC 6.3.5.5). Catalysed by carbamoyl-phosphate synthase large subunit: carB (CNY67_06630); carbamoyl-phosphate synthase small subunit: CNY67_06635.
Step 2: Carbamoyl phosphate => N-Carbamoyl-L-aspartate. Carbamoyl phosphate + L-Aspartate <=> Orthophosphate + N-Carbamoyl-L-aspartate (R01397, EC 2.1.3.2). Catalysed by aspartate carbamoyltransferase catalytic subunit: CNY67_02850.
Step 3: N-Carbamoyl-L-aspartate => (S)-Dihydroorotate. (S)-Dihydroorotate + H2O <=> N-Carbamoyl-L-aspartate (R01993, EC 3.5.2.3). Catalysed by dihydroorotase: CNY67_02855.
Step 4: (S)-Dihydroorotate => Orotate. (S)-Dihydroorotate + NAD+ <=> Orotate + H+ + NADH (R01869, EC 1.3.1.14). Catalysed by dihydroorotate dehydrogenase electron transfer subunit: CNY67_01075; dihydroorotate dehydrogenase (NAD+) catalytic subunit: CNY67_01070.
Step 5: Orotate + 5-Phospho-alpha-D-ribose 1-diphosphate => Orotidine 5'-phosphate. Orotidine 5'-phosphate + Diphosphate <=> Orotate + 5-Phospho-alpha-D-ribose 1-diphosphate (R01870, EC 2.4.2.10). Catalysed by orotate phosphoribosyltransferase: pyrE (CNY67_00535).
Step 6: Orotidine 5'-phosphate => UMP. Orotidine 5'-phosphate <=> UMP + CO2 (R00965, EC 4.1.1.23). Catalysed by orotidine-5'-phosphate decarboxylase: CNY67_09195.

Reaction sequence 15 (genes listed for only part of it)
Step 1: L-Aspartate => Iminoaspartate. L-Aspartate + Oxygen <=> Iminoaspartate + Hydrogen peroxide (R00481, EC 1.4.3.16). Catalysed by L-aspartate oxidase: nadB (CNY67_10200).
Step 2: Iminoaspartate => Quinolinate. Reaction R04292. No gene is listed for this step.
Step 3: Quinolinate => Nicotinate D-ribonucleotide. Nicotinate D-ribonucleotide + Diphosphate + CO2 <=> Quinolinate + 5-Phospho-alpha-D-ribose 1-diphosphate (R03348, EC 2.4.2.19). Catalysed by nicotinate-nucleotide pyrophosphorylase (carboxylating): nadC (CNY67_10190).
Step 4: Nicotinate D-ribonucleotide => Deamino-NAD+. ATP + Nicotinate D-ribonucleotide <=> Diphosphate + Deamino-NAD+ (R03005, EC 2.7.7.18). Catalysed by nicotinate-nucleotide adenylyltransferase: CNY67_12230.
Step 5: Deamino-NAD+ => NAD+. ATP + Deamino-NAD+ + L-Glutamine + H2O <=> AMP + Diphosphate + NAD+ + L-Glutamate (R00257, EC 6.3.5.1). Catalysed by NAD+ synthase (glutamine-hydrolysing): CNY67_10475.

Reaction sequence 16 (genes listed for only part of it)
Step 1: L-Valine <=> 3-Methyl-2-oxobutanoic acid. L-Valine + 2-Oxoglutarate <=> 3-Methyl-2-oxobutanoic acid + L-Glutamate (R01214, EC 2.6.1.42). Catalysed by branched-chain amino acid aminotransferase: CNY67_01370, CNY67_14615.
Step 2: 3-Methyl-2-oxobutanoic acid => 2-Dehydropantoate. 5,10-Methylenetetrahydrofolate + 3-Methyl-2-oxobutanoic acid + H2O <=> Tetrahydrofolate + 2-Dehydropantoate (R01226, EC 2.1.2.11). Catalysed by 3-methyl-2-oxobutanoate hydroxymethyltransferase: panB (CNY67_00410).
Step 3: 2-Dehydropantoate => (R)-Pantoate. Reaction R02472. No gene is listed for this step.
Step 4: New starting compound: L-Aspartate => beta-Alanine. L-Aspartate <=> beta-Alanine + CO2 (R00489, EC 4.1.1.11). Catalysed by aspartate 1-decarboxylase: CNY67_07515.
Step 5: (R)-Pantoate + beta-Alanine => Pantothenate. ATP + (R)-Pantoate + beta-Alanine <=> AMP + Diphosphate + Pantothenate (R02473, EC 6.3.2.1). Catalysed by pantoate--beta-alanine ligase: CNY67_14980.

Reaction sequence 17 (genes listed for only part of it)
Step 1: GTP => (8S)-3',8-Cyclo-7,8-dihydroguanosine 5'-triphosphate. GTP + S-Adenosyl-L-methionine + Reduced acceptor <=> (8S)-3',8-Cyclo-7,8-dihydroguanosine 5'-triphosphate + 5'-Deoxyadenosine + L-Methionine + Acceptor (R09394, EC 4.1.99.22). Catalysed by GTP 3',8-cyclase: moaA (CNY67_07365).
Step 2: (8S)-3',8-Cyclo-7,8-dihydroguanosine 5'-triphosphate => Precursor Z. (8S)-3',8-Cyclo-7,8-dihydroguanosine 5'-triphosphate + H2O <=> Precursor Z + Diphosphate (R11372, EC 4.6.1.17). Catalysed by cyclic pyranopterin monophosphate synthase: moaC (CNY67_11885).
Step 3: Precursor Z => Molybdopterin. Reaction R09395. No gene is listed for this step.
Step 4: Molybdopterin => Adenylated molybdopterin. ATP + Molybdopterin <=> Diphosphate + Adenylated molybdopterin (R09726, EC 2.7.7.75). Catalysed by molybdopterin adenylyltransferase: CNY67_10990.
Step 5: Adenylated molybdopterin => Molybdoenzyme molybdenum cofactor. Adenylated molybdopterin + Molybdate <=> Molybdoenzyme molybdenum cofactor + AMP + H2O (R09735, EC 2.10.1.1). Catalysed by molybdopterin molybdotransferase: CNY67_01860, CNY67_03590, CNY67_03595, CNY67_10085.

Further reactions
* L-Glutamate => L-Glutamyl-tRNA(Glu). tRNA(Glu) + L-Glutamate + ATP <=> L-Glutamyl-tRNA(Glu) + Diphosphate + AMP (R05578, EC 6.1.1.17). Catalysed by glutamyl-tRNA synthetase: CNY67_03610, CNY67_14075.
* Demethylmenaquinol => Menaquinol. Demethylmenaquinol + S-Adenosyl-L-methionine <=> Menaquinol + S-Adenosyl-L-homocysteine (R09736, EC 2.1.1.163). Catalysed by demethylmenaquinone methyltransferase / 2-methoxy-6-polyprenyl-1,4-benzoquinol methylase: CNY67_02645.
* 4-Hydroxybenzoate + all-trans-Polyprenyl diphosphate => 4-Hydroxy-3-polyprenylbenzoate. all-trans-Polyprenyl diphosphate + 4-Hydroxybenzoate <=> 4-Hydroxy-3-polyprenylbenzoate + Diphosphate (R05000, EC 2.5.1.39). Catalysed by 4-hydroxybenzoate polyprenyltransferase: CNY67_10995.
* 4-Hydroxy-3-polyprenylbenzoate => 2-Polyprenylphenol. 2-Polyprenylphenol + CO2 <=> 4-Hydroxy-3-polyprenylbenzoate (R04985, EC 4.1.1.98). Catalysed by 4-hydroxy-3-polyprenylbenzoate decarboxylase: CNY67_10480; flavin prenyltransferase: CNY67_14935.
* 2-Methoxy-6-all-trans-polyprenyl-1,4-benzoquinol => 5-Methoxy-2-methyl-3-(all-trans-polyprenyl)benzene-1,4-diol. S-Adenosyl-L-methionine + 2-Methoxy-6-all-trans-polyprenyl-1,4-benzoquinol <=> S-Adenosyl-L-homocysteine + 5-Methoxy-2-methyl-3-(all-trans-polyprenyl)benzene-1,4-diol (R09737, EC 2.1.1.201). Catalysed by demethylmenaquinone methyltransferase / 2-methoxy-6-polyprenyl-1,4-benzoquinol methylase: CNY67_02645.
* 6-(Hydroxymethyl)-7,8-dihydropterin => Dihydropteroate. 6-(Hydroxymethyl)-7,8-dihydropterin + 4-Aminobenzoate <=> Dihydropteroate + H2O (R03066, EC 2.5.1.15). Catalysed by dihydropteroate synthase: folP (CNY67_04160).
* 6-Hydroxymethyl-7,8-dihydropterin diphosphate => Dihydropteroate. 6-Hydroxymethyl-7,8-dihydropterin diphosphate + 4-Aminobenzoate <=> Diphosphate + Dihydropteroate (R03067, EC 2.5.1.15). Catalysed by dihydropteroate synthase: folP.
* Dihydropteroate => Dihydrofolate. ATP + Dihydropteroate + L-Glutamate <=> ADP + Orthophosphate + Dihydrofolate (R02237, EC 6.3.2.12, 6.3.2.17). Catalysed by dihydrofolate synthase / folylpolyglutamate synthase: CNY67_03760.
* D-Glucose 1-phosphate => UDP-glucose. UTP + D-Glucose 1-phosphate <=> Diphosphate + UDP-glucose (R00289, EC 2.7.7.9). Catalysed by UTP--glucose-1-phosphate uridylyltransferase: galU (CNY67_04180).
* UDP-glucose => UDP-glucuronate. UDP-glucose + H2O + 2 NAD+ <=> UDP-glucuronate + 2 NADH + 2 H+ (R00286, EC 1.1.1.22). Catalysed by UDPglucose 6-dehydrogenase: CNY67_07175.
* D-4'-Phosphopantothenate => (R)-4'-Phosphopantothenoyl-L-cysteine. CTP + D-4'-Phosphopantothenate + L-Cysteine <=> CMP + Diphosphate + (R)-4'-Phosphopantothenoyl-L-cysteine (R04231, EC 6.3.2.5). Catalysed by phosphopantothenoylcysteine decarboxylase / phosphopantothenate---cysteine ligase: coaBC (CNY67_00795).
* (R)-4'-Phosphopantothenoyl-L-cysteine => Pantetheine 4'-phosphate. (R)-4'-Phosphopantothenoyl-L-cysteine <=> Pantetheine 4'-phosphate + CO2 (R03269, EC 4.1.1.36). Catalysed by phosphopantothenoylcysteine decarboxylase / phosphopantothenate---cysteine ligase: coaBC.
* Pantetheine 4'-phosphate => Dephospho-CoA. ATP + Pantetheine 4'-phosphate <=> Diphosphate + Dephospho-CoA (R03035, EC 2.7.7.3). Catalysed by pantetheine-phosphate adenylyltransferase: CNY67_01935.
* Dethiobiotin => Biotin. Dethiobiotin + Sulfur donor + 2 S-Adenosyl-L-methionine + 2 e- + 2 H+ <=> Biotin + 2 L-Methionine + 2 5'-Deoxyadenosine (R01078, EC 2.8.1.6). Catalysed by biotin synthase: bioB (CNY67_08590), CNY67_09540.
* Pantothenate => D-4'-Phosphopantothenate. ATP + Pantothenate <=> ADP + D-4'-Phosphopantothenate (R03018, EC 2.7.1.33). Catalysed by type III pantothenate kinase: CNY67_00985.
* 3-Aminopropanal => beta-Alanine. 3-Aminopropanal + NAD+ + H2O <=> beta-Alanine + NADH + H+ (R00904, EC 1.2.1.3). Catalysed by aldehyde dehydrogenase (NAD+): CNY67_02230.
* D-Ribose 5-phosphate + D-Glyceraldehyde 3-phosphate + L-Glutamine => Pyridoxal phosphate. D-Ribose 5-phosphate + D-Glyceraldehyde 3-phosphate + L-Glutamine <=> Pyridoxal phosphate + L-Glutamate + 3 H2O + Orthophosphate (R10089, EC 4.3.3.6). Catalysed by pyridoxal 5'-phosphate synthase pdxS subunit: CNY67_02705; pyridoxal 5'-phosphate synthase pdxT subunit: CNY67_02710.
* GTP => 7,8-Dihydroneopterin 3'-triphosphate. GTP + H2O <=> 7,8-Dihydroneopterin 3'-triphosphate + Formate (R00424, EC 3.5.4.16). Catalysed by GTP cyclohydrolase IB: CNY67_03625.
* 7,8-Dihydroneopterin 3'-triphosphate => 6-Pyruvoyltetrahydropterin. 7,8-Dihydroneopterin 3'-triphosphate <=> 6-Pyruvoyltetrahydropterin + Triphosphate (R04286, EC 4.2.3.12). Catalysed by 6-pyruvoyltetrahydropterin/6-carboxytetrahydropterin synthase: queD (CNY67_09445).
* 4-Methyl-5-(2-phosphooxyethyl)thiazole + 4-Amino-5-hydroxymethyl-2-methylpyrimidine diphosphate => Thiamin monophosphate. 4-Amino-5-hydroxymethyl-2-methylpyrimidine diphosphate + 4-Methyl-5-(2-phosphooxyethyl)thiazole <=> Diphosphate + Thiamin monophosphate (R03223, EC 2.5.1.3). Catalysed by thiamine-phosphate pyrophosphorylase: thiE.
* NAD+ => NADP+. ATP + NAD+ <=> ADP + NADP+ (R00104, EC 2.7.1.23). Catalysed by NAD+ kinase: CNY67_07285.
* 6-Hydroxymethyl-7,8-dihydropterin diphosphate => N-[(7,8-Dihydropterin-6-yl)methyl]-4-(beta-D-ribofuranosyl)aniline 5'-phosphate. 6-Hydroxymethyl-7,8-dihydropterin diphosphate + 4-(beta-D-Ribofuranosyl)aniline 5'-phosphate <=> N-[(7,8-Dihydropterin-6-yl)methyl]-4-(beta-D-ribofuranosyl)aniline 5'-phosphate + Diphosphate (R10339, EC 2.5.1.105). Catalysed by 7,8-dihydropterin-6-yl-methyl-4-(beta-D-ribofuranosyl)aminobenzene 5'-phosphate synthase: CNY67_03860.
* Tetrahydrofolate <=> THF-L-glutamate. ATP + Tetrahydrofolate + L-Glutamate <=> ADP + Orthophosphate + THF-L-glutamate (R00942, EC 6.3.2.17). Catalysed by dihydrofolate synthase / folylpolyglutamate synthase: CNY67_03760.
* UDP-glucuronate <=> UDP-D-galacturonate (R01385, EC 5.1.3.6). Catalysed by UDP-glucuronate 4-epimerase: CNY67_00130.
* 4-Amino-5-hydroxymethyl-2-methylpyrimidine => 4-Amino-2-methyl-5-(phosphooxymethyl)pyrimidine. ATP + 4-Amino-5-hydroxymethyl-2-methylpyrimidine <=> ADP + 4-Amino-2-methyl-5-(phosphooxymethyl)pyrimidine (R03471, EC 2.7.1.49). Catalysed by hydroxymethylpyrimidine/phosphomethylpyrimidine kinase: thiD.
* 5-(2-Hydroxyethyl)-4-methylthiazole => 4-Methyl-5-(2-phosphooxyethyl)thiazole. ATP + 5-(2-Hydroxyethyl)-4-methylthiazole <=> ADP + 4-Methyl-5-(2-phosphooxyethyl)thiazole (R04448, EC 2.7.1.50). Catalysed by hydroxyethylthiazole kinase: CNY67_12070.
* Enzyme N6-(dihydrolipoyl)lysine <=> Enzyme N6-(lipoyl)lysine. Enzyme N6-(dihydrolipoyl)lysine + NAD+ <=> Enzyme N6-(lipoyl)lysine + NADH + H+ (R07618, EC 1.8.1.4). Catalysed by dihydrolipoyl dehydrogenase: lpdA (CNY67_00845), CNY67_09265, lpdA (CNY67_15330).
* L-Methionine => S-Adenosyl-L-methionine. Orthophosphate + Diphosphate + S-Adenosyl-L-methionine <=> ATP + L-Methionine + H2O (R00177, EC 2.5.1.6). Catalysed by S-adenosylmethionine synthetase: CNY67_14985.
* Cob(I)alamin => Cobamide coenzyme. ATP + Cob(I)alamin <=> Triphosphate + Cobamide coenzyme (R01492, EC 2.5.1.17). Catalysed by cob(I)alamin adenosyltransferase: CNY67_03205.
* L-Cysteine => [Enzyme]-S-sulfanylcysteine. [Enzyme]-cysteine + L-Cysteine <=> [Enzyme]-S-sulfanylcysteine + L-Alanine (R07460, EC 2.8.1.7). Catalysed by cysteine desulfurase: nifS (CNY67_07540).
* Octanoic acid => [Lipoyl-carrier protein E2]-N6-octanoyl-L-lysine. ATP + Octanoic acid + Lipoyl-carrier protein E2 <=> [Lipoyl-carrier protein E2]-N6-octanoyl-L-lysine + AMP + Diphosphate (R12429, EC 6.3.1.20). Catalysed by lipoate---protein ligase: CNY67_10310.
* THF-polyglutamate <=> THF-polyglutamate. ATP + THF-polyglutamate(n) + L-Glutamate <=> ADP + Orthophosphate + THF-polyglutamate(n+1) (R04241, EC 6.3.2.17). Catalysed by dihydrofolate synthase / folylpolyglutamate synthase: CNY67_03760.

Other genes on the map
* folK (CNY67_07930): 2-amino-4-hydroxy-6-hydroxymethyldihydropteridine diphosphokinase [K00950; EC 2.7.6.3]

This pathway is Biosynthesis of cofactors - Desulfovibrio sp. G11.
KEGG pathway def01240
Class: Pathway map

Modules complete in this genome
* Adenine ribonucleotide biosynthesis, IMP => ADP,ATP (M00049)
* Pyrimidine ribonucleotide biosynthesis, UMP => UDP/UTP,CDP/CTP (M00052)
* C1-unit interconversion, prokaryotes (M00140)
* Heme biosynthesis, archaea, siroheme => heme (M00847)
* Lipoic acid biosynthesis, plants and bacteria, octanoyl-ACP => dihydrolipoyl-E2/H (M00881)
* Pyridoxal phosphate biosynthesis, R5P + glyceraldehyde-3P + glutamine => pyridoxal-P (M00916)
* Menaquinone biosynthesis, futalosine pathway (M00930)
